One subsystem of 412418.11 (emmamglass/PATHGENN), a genome-scale metabolic model of Borrelia recurrentis A1: 4 reactions and 1 gene.
The model file names no subsystems; reactions are grouped by the subsystem or pathway that their identifiers have in BiGG, VMH, KEGG or MetaCyc, so a group may be only a fragment of its pathway.
Identifiers like bre:BRE_733 are KEGG genes, often of other species, which seem to stand in for this genome's matching genes.

1. CTP:D-Tagatose 6-phosphate 1-phosphotransferase, EC 2.7.1.11
   D-Tagatose 6-phosphate + CTP <-> D-Tagatose 1,6-biphosphate + H+ + CDP  (cytosol)
   Genes: bre:BRE_733

2. ITP:D-Tagatose 6-phosphate 1-phosphotransferase, EC 2.7.1.11
   ITP + D-Tagatose 6-phosphate <-> H+ + IDP + D-Tagatose 1,6-biphosphate  (cytosol)
   Genes: bre:BRE_733

3. UTP:D-Tagatose 6-phosphate 1-phosphotransferase, EC 2.7.1.11
   UTP + D-Tagatose 6-phosphate <-> UDP + H+ + D-Tagatose 1,6-biphosphate  (cytosol)
   Genes: bre:BRE_733

4. ATP:D-tagatose-6-phosphate 1-phosphotransferase, EC 2.7.1.11, 2.7.1.144, 2.7.1.56
   ATP + D-Tagatose 6-phosphate <-> ADP + H+ + D-Tagatose 1,6-biphosphate  (cytosol)
   Genes: bre:BRE_733

Subsystem: Galactose metabolism